beta-Alanine metabolism - Halomonas sp. 1513
KEGG pathway halo00410
Organism: Halomonas sp. 1513 (Prokaryotes > Bacteria > other Gammaproteobacteria > Halomonas)
Projected from a reference pathway through KEGG orthologs, so not all of it need apply to this organism.
Class: Metabolism > Metabolism of other amino acids

Reactions
* Propenoyl-CoA <=> 3-Hydroxypropionyl-CoA. 3-Hydroxypropionyl-CoA <=> Propenoyl-CoA + H2O (R03045, EC 4.2.1.17). Catalysed by 3-hydroxyacyl-CoA dehydrogenase / enoyl-CoA hydratase / 3-hydroxybutyryl-CoA epimerase / enoyl-CoA isomerase: BWR19_06900.
* 3-Oxopropanoate => Acetyl-CoA. 3-Oxopropanoate + CoA + NAD+ <=> Acetyl-CoA + CO2 + NADH + H+ (R00705, EC 1.2.1.18, 1.2.1.27). Catalysed by malonate-semialdehyde dehydrogenase (acetylating) / methylmalonate-semialdehyde dehydrogenase: BWR19_05005.
* 3-Oxopropanoate => Acetyl-CoA. 3-Oxopropanoate + CoA + NADP+ <=> Acetyl-CoA + CO2 + NADPH + H+ (R00706, EC 1.2.1.18). Catalysed by malonate-semialdehyde dehydrogenase (acetylating) / methylmalonate-semialdehyde dehydrogenase: BWR19_05005.
* 3-Oxopropanoate <=> beta-Alanine. L-Alanine + 3-Oxopropanoate <=> Pyruvate + beta-Alanine (R00907, EC 2.6.1.18). Catalysed by beta-alanine--pyruvate transaminase: BWR19_05010.
* beta-Alanine <=> 3-Oxopropanoate. beta-Alanine + 2-Oxoglutarate <=> 3-Oxopropanoate + L-Glutamate (R00908, EC 2.6.1.19). Catalysed by 4-aminobutyrate aminotransferase / (S)-3-amino-2-methylpropionate transaminase / 5-aminovalerate transaminase: BWR19_14100.
* beta-Alanine => Pantothenate. ATP + (R)-Pantoate + beta-Alanine <=> AMP + Diphosphate + Pantothenate (R02473, EC 6.3.2.1). Catalysed by pantoate--beta-alanine ligase: BWR19_01275.
* Malonyl-CoA => Acetyl-CoA. Malonyl-CoA <=> Acetyl-CoA + CO2 (R00233, EC 4.1.1.9). Catalysed by malonyl-CoA decarboxylase: BWR19_04785.
* 5,6-Dihydrouracil <=> 3-Ureidopropionate. 5,6-Dihydrouracil + H2O <=> 3-Ureidopropionate (R02269, EC 3.5.2.2). Catalysed by dihydropyrimidinase: BWR19_16210.
* 3-Ureidopropionate <=> beta-Alanine. 3-Ureidopropionate + H2O <=> beta-Alanine + CO2 + Ammonia (R00905, EC 3.5.1.6). Catalysed by beta-ureidopropionase / N-carbamoyl-L-amino-acid hydrolase: BWR19_08540, BWR19_16525.
* 3-Aminopropanal => beta-Alanine. 3-Aminopropanal + NAD+ + H2O <=> beta-Alanine + NADH + H+ (R00904, EC 1.2.1.3). Catalysed by aldehyde dehydrogenase (NAD+): BWR19_08205, BWR19_08565.
* 4-Aminobutyraldehyde => 4-Aminobutanoate. 4-Aminobutyraldehyde + NAD+ + H2O <=> 4-Aminobutanoate + NADH + H+ (R02549, EC 1.2.1.3). Catalysed by aldehyde dehydrogenase (NAD+): BWR19_08205, BWR19_08565.
